One subsystem of Path2Models BMID000000140460, a genome-scale metabolic model of Mycobacterium abscessus (strain ATCC 19977 / DSM 44196): 4 reactions and 8 genes.
The model assigns no subsystems; reactions are grouped by the KEGG pathway of their KEGG reaction, so a group may be only a fragment of its pathway. Arrows are two-way because the pipeline did not curate directions.

1. dTDP-6-deoxy-L-talose:NADP+ 4-oxidoreductase, EC 1.1.1.133, 1.1.1.134
   H(+) + dTDP-4-dehydro-6-deoxy-L-mannose(2-) + NADPH <=> NADP(+) + dTDP-6-deoxy-beta-L-mannose  (intracellular)
   Genes: rfbD or MetaCyc_GJTG_3630_MONOMER
   KEGG R02776, R02777

2. dTDP-4-dehydro-6-deoxy-D-glucose 3,5-epimerase, EC 5.1.3.13
   dTDP-4-dehydro-6-deoxy-L-mannose(2-) <=> dTDP-4-dehydro-6-deoxy-alpha-D-glucose  (intracellular)
   Genes: MAB_RS19160 or MetaCyc_GJTG_3797_MONOMER
   KEGG R06514

3. dTDPglucose 4,6-hydro-lyase, EC 4.2.1.46
   H2O + dTDP-4-dehydro-6-deoxy-alpha-D-glucose <=> dTDP-alpha-D-glucose  (intracellular)
   Genes: rfbB or MetaCyc_GJTG_3796_MONOMER
   KEGG R06513

4. dTTP:alpha-D-glucose-1-phosphate thymidylyltransferase, EC 2.7.7.24, 2.7.7.33
   H(+) + diphosphate(3-) + dTDP-alpha-D-glucose <=> H(+) + dTTP(3-) + alpha-D-glucose 1-phosphate(2-)  (intracellular)
   Genes: rfbA or MetaCyc_GJTG_4132_MONOMER
   KEGG R02328

Genes: rfbD, MetaCyc_GJTG_3630_MONOMER, MAB_RS19160, MetaCyc_GJTG_3797_MONOMER, rfbB, MetaCyc_GJTG_3796_MONOMER, rfbA, MetaCyc_GJTG_4132_MONOMER

Subsystem: Polyketide sugar unit biosynthesis